2702.465 (emmamglass/bacterialvaginosis_interactions): Exchange and demand reactions
Organism: Gardnerella vaginalis
117 reactions.

Boundary reactions, extracellular, both ways: dAMP; Quinolinate; 1F-beta-D-Fructosylsucrose; K+; L-ala-L-leu; Selenite; 3MOP; Tetradecenoyl-CoA; Farnesyldiphosphate; L-alanine-D-glutamate-meso-2,6-diaminoheptanedioate-D-alanine; tetracosanoate; fructoselysine; fe3; TPP; Sulfate; Selenocysteine; Selenate; Co3+; 3-Methyl-2-oxobutanoate; Ala-Ala; Cl-; Farnesylfarnesylgeraniol; L-Prolinylglycine; Citrate; kdo2-lipid iva; Mg; L-met-L-ala; Oxaloacetate; Glycerophosphoglycerol; Mn2+; N-Acetyl-D-glucosamine(anhydrous)N-Acetylmuramyl-tripeptide; Malonyl-CoA; L-ala-L-his; Canavanine; Trithionate; 5-10-Methylenetetrahydrofolate; Ca2+; UDP-N-acetylglucosamine; Nitrate; L-ala-L-gln; Na+; Tetrathionate; Dethiobiotin; FADH2; gly-L-asn; Sphinganine 1-phosphate; H+; H2O; Nitrite; methymenaquinol 7; Menaquinol 8; L-Alanine; L-Arginine; L-Asparagine; L-Aspartate; L-Cysteine; L-Glutamine; L-Glutamate; Glycine; L-Histidine; L-Isoleucine; L-Leucine; L-Lysine; L-Methionine; L-Phenylalanine; L-Proline; L-Serine; L-Threonine; L-Tryptophan; L-Tyrosine; L-Valine; D-Glucose; Co2+; Fe2+; hexadecanoyl-acp; 5-Methyltetrahydrofolate; UDP-2,3-bis(3-hydroxytetradecanoyl)glucosamine; Putrescine; Succinate; PACT; Niacin; LL-2,6-Diaminopimelate; Citrulline; Prephenate; 4-Hydroxybutanoate; Catechol; 2-Hydroxybutyrate; Galactose; Dephospho-CoA; Acetyl-ACP; Dihydropteroate; N-Acetyl-D-glucosamine1-phosphate; N-Acetylputrescine; NH3; Phosphopantetheine; FAD; L-alanine-D-glutamate-meso-2,6-diaminoheptanedioate; octanoate; L-Malate; Sulfite; O2; N2; CMP-KDO.

Boundary reactions, extracellular, leaves the system: Phosphate; 2-Phospho-D-glycerate; 1,3-Bisphospho-D-glycerate; UMP; 2-Oxoglutarate; Fumarate; Uracil; Cysteamine; Formate; UTP; N-Acetyl-D-glucosamine(anhydrous)N-Acetylmuramic acid; UDP-galactose; 6-Phospho-D-gluconate.

Boundary reactions, cytosol, leaves the system: Biomass.